Biosynthesis of amino acids - Rhodovulum sp. P5
KEGG pathway rhc01230
Organism: Rhodovulum sp. P5 (Prokaryotes > Bacteria > Alphaproteobacteria > Rhodovulum)
Genes are placed on KEGG's reference pathway by orthology. The organism may not use every step.
Class: Pathway map

This map presents a modular architecture of the biosynthesis pathways of twenty amino acids, which may be viewed as consisting of the core part and its extensions. The core part is the KEGG module for conversion of three-carbon compounds from glyceraldehyde-3P to pyruvate, together with the pathways around serine and glycine. This KEGG module is the most conserved one in the KEGG MODULE database and is found in almost all the completely sequenced genomes. The extensions are the pathways containing the reaction modules RM001, RM033, RM032, and RM002 for biosynthesis of branched-chain amino acids (left) and basic amino acids (bottom), and the pathways for biosynthesis of histidine and aromatic amino acids (top right). It is interesting to note that the so-called essential amino acids that cannot be synthesized in human and other organisms generally appear in these extensions. Furthermore, the bottom extension of basic amino acids appears to be most divergent containing multiple pathways for lysine biosynthesis and multiple gene sets for arginine biosynthesis.

Valine/isoleucine biosynthesis, pyruvate => valine / 2-oxobutanoate => isoleucine (module M00019, complete in this genome):
Step 1: Pyruvate => (S)-2-Acetolactate. (S)-2-Acetolactate + CO2 <=> 2 Pyruvate (R00226, EC 2.2.1.6). Catalysed by acetolactate synthase I/II/III large subunit: RGUI_0196, RGUI_2862, RGUI_3851; acetolactate synthase I/III small subunit: RGUI_3850.
Step 2: (S)-2-Acetolactate <=> 3-Hydroxy-3-methyl-2-oxobutanoic acid (R05071, EC 1.1.1.86). Catalysed by ketol-acid reductoisomerase: RGUI_3375.
Step 3: 3-Hydroxy-3-methyl-2-oxobutanoic acid => (R)-2,3-Dihydroxy-3-methylbutanoate. (R)-2,3-Dihydroxy-3-methylbutanoate + NADP+ <=> 3-Hydroxy-3-methyl-2-oxobutanoic acid + NADPH + H+ (R04440, EC 1.1.1.86). Catalysed by ketol-acid reductoisomerase: RGUI_3375.
* Alternative to steps 2-3: (S)-2-Acetolactate => (R)-2,3-Dihydroxy-3-methylbutanoate. (R)-2,3-Dihydroxy-3-methylbutanoate + NADP+ <=> (S)-2-Acetolactate + NADPH + H+ (R04439, EC 1.1.1.86). Catalysed by ketol-acid reductoisomerase: RGUI_3375.
Step 4: (R)-2,3-Dihydroxy-3-methylbutanoate => 3-Methyl-2-oxobutanoic acid. (R)-2,3-Dihydroxy-3-methylbutanoate <=> 3-Methyl-2-oxobutanoic acid + H2O (R04441, EC 4.2.1.9). Catalysed by dihydroxy-acid dehydratase: RGUI_2166, RGUI_2301.
Step 5: 3-Methyl-2-oxobutanoic acid <=> L-Valine. L-Valine + 2-Oxoglutarate <=> 3-Methyl-2-oxobutanoic acid + L-Glutamate (R01214, EC 2.6.1.42). Catalysed by branched-chain amino acid aminotransferase: RGUI_0591, RGUI_2684.
Step 6: New starting compound: 2-Oxobutanoate => (S)-2-Aceto-2-hydroxybutanoate. Pyruvate + 2-Oxobutanoate <=> (S)-2-Aceto-2-hydroxybutanoate + CO2 (R08648, EC 2.2.1.6). Catalysed by acetolactate synthase I/II/III large subunit: RGUI_0196, RGUI_2862, RGUI_3851; acetolactate synthase I/III small subunit: RGUI_3850.
Step 7: (S)-2-Aceto-2-hydroxybutanoate <=> (R)-3-Hydroxy-3-methyl-2-oxopentanoate (R05069, EC 1.1.1.86). Catalysed by ketol-acid reductoisomerase: RGUI_3375.
Step 8: (R)-3-Hydroxy-3-methyl-2-oxopentanoate => (R)-2,3-Dihydroxy-3-methylpentanoate. (R)-2,3-Dihydroxy-3-methylpentanoate + NADP+ <=> (R)-3-Hydroxy-3-methyl-2-oxopentanoate + NADPH + H+ (R05068, EC 1.1.1.86). Catalysed by ketol-acid reductoisomerase: RGUI_3375.
Step 9: (R)-2,3-Dihydroxy-3-methylpentanoate => (S)-3-Methyl-2-oxopentanoic acid. (R)-2,3-Dihydroxy-3-methylpentanoate <=> (S)-3-Methyl-2-oxopentanoic acid + H2O (R05070, EC 4.2.1.9). Catalysed by dihydroxy-acid dehydratase: RGUI_2166, RGUI_2301.
Step 10: (S)-3-Methyl-2-oxopentanoic acid <=> L-Isoleucine. L-Isoleucine + 2-Oxoglutarate <=> (S)-3-Methyl-2-oxopentanoic acid + L-Glutamate (R02199, EC 2.6.1.42). Catalysed by branched-chain amino acid aminotransferase: RGUI_0591, RGUI_2684.

Lysine biosynthesis, succinyl-DAP pathway, aspartate => lysine (module M00016, complete in this genome):
Step 1: L-Aspartate => 4-Phospho-L-aspartate. ATP + L-Aspartate <=> ADP + 4-Phospho-L-aspartate (R00480, EC 2.7.2.4). Catalysed by aspartate kinase: RGUI_2923, RGUI_3637.
Step 2: 4-Phospho-L-aspartate => L-Aspartate 4-semialdehyde. L-Aspartate 4-semialdehyde + Orthophosphate + NADP+ <=> 4-Phospho-L-aspartate + NADPH + H+ (R02291, EC 1.2.1.11). Catalysed by aspartate-semialdehyde dehydrogenase: RGUI_3326.
Step 3: L-Aspartate 4-semialdehyde => (2S,4S)-4-Hydroxy-2,3,4,5-tetrahydrodipicolinate. L-Aspartate 4-semialdehyde + Pyruvate <=> (2S,4S)-4-Hydroxy-2,3,4,5-tetrahydrodipicolinate + H2O (R10147, EC 4.3.3.7). Catalysed by 4-hydroxy-tetrahydrodipicolinate synthase: RGUI_1320, RGUI_3761.
Step 4: (2S,4S)-4-Hydroxy-2,3,4,5-tetrahydrodipicolinate => 2,3,4,5-Tetrahydrodipicolinate. 2,3,4,5-Tetrahydrodipicolinate + NAD+ + H2O <=> (2S,4S)-4-Hydroxy-2,3,4,5-tetrahydrodipicolinate + NADH + H+ (R04198, EC 1.17.1.8). Catalysed by 4-hydroxy-tetrahydrodipicolinate reductase: RGUI_2332. Alternatively: 2,3,4,5-Tetrahydrodipicolinate + NADP+ + H2O <=> (2S,4S)-4-Hydroxy-2,3,4,5-tetrahydrodipicolinate + NADPH + H+ (R04199, EC 1.17.1.8). Catalysed by 4-hydroxy-tetrahydrodipicolinate reductase: RGUI_2332.
Step 5: 2,3,4,5-Tetrahydrodipicolinate => N-Succinyl-2-L-amino-6-oxoheptanedioate. Succinyl-CoA + 2,3,4,5-Tetrahydrodipicolinate + H2O <=> CoA + N-Succinyl-2-L-amino-6-oxoheptanedioate (R04365, EC 2.3.1.117). Catalysed by 2,3,4,5-tetrahydropyridine-2,6-dicarboxylate N-succinyltransferase: RGUI_2143.
Step 6: N-Succinyl-2-L-amino-6-oxoheptanedioate => N-Succinyl-LL-2,6-diaminoheptanedioate. N-Succinyl-LL-2,6-diaminoheptanedioate + 2-Oxoglutarate <=> N-Succinyl-2-L-amino-6-oxoheptanedioate + L-Glutamate (R04475, EC 2.6.1.17). Catalysed by acetylornithine/N-succinyldiaminopimelate aminotransferase: RGUI_4035.
Step 7: N-Succinyl-LL-2,6-diaminoheptanedioate => LL-2,6-Diaminoheptanedioate. N-Succinyl-LL-2,6-diaminoheptanedioate + H2O <=> Succinate + LL-2,6-Diaminoheptanedioate (R02734, EC 3.5.1.18). Catalysed by succinyl-diaminopimelate desuccinylase: RGUI_1945, RGUI_3719.
Step 8: LL-2,6-Diaminoheptanedioate <=> meso-2,6-Diaminoheptanedioate (R02735, EC 5.1.1.7). Catalysed by diaminopimelate epimerase: RGUI_2655.
Step 9: meso-2,6-Diaminoheptanedioate => L-Lysine. meso-2,6-Diaminoheptanedioate <=> L-Lysine + CO2 (R00451, EC 4.1.1.20). Catalysed by diaminopimelate decarboxylase: RGUI_2095, RGUI_4283.

Shikimate pathway, phosphoenolpyruvate + erythrose-4P => chorismate (module M00022, complete in this genome):
Step 1: Phosphoenolpyruvate + D-Erythrose 4-phosphate => 2-Dehydro-3-deoxy-D-arabino-heptonate 7-phosphate. Phosphoenolpyruvate + D-Erythrose 4-phosphate + H2O <=> 2-Dehydro-3-deoxy-D-arabino-heptonate 7-phosphate + Orthophosphate (R01826, EC 2.5.1.54). Catalysed by 3-deoxy-7-phosphoheptulonate synthase: RGUI_0298.
Step 2: 2-Dehydro-3-deoxy-D-arabino-heptonate 7-phosphate => 3-Dehydroquinate. 2-Dehydro-3-deoxy-D-arabino-heptonate 7-phosphate <=> 3-Dehydroquinate + Orthophosphate (R03083, EC 4.2.3.4). Catalysed by 3-dehydroquinate synthase: RGUI_0983.
Step 3: 3-Dehydroquinate => 3-Dehydroshikimate. 3-Dehydroquinate <=> 3-Dehydroshikimate + H2O (R03084, EC 4.2.1.10). Catalysed by 3-dehydroquinate dehydratase II: RGUI_2909.
Step 4: 3-Dehydroshikimate => Shikimate. Shikimate + NADP+ <=> 3-Dehydroshikimate + NADPH + H+ (R02413, EC 1.1.1.25). Catalysed by shikimate dehydrogenase: RGUI_2458.
Step 5: Shikimate => Shikimate 3-phosphate. ATP + Shikimate <=> ADP + Shikimate 3-phosphate (R02412, EC 2.7.1.71). Catalysed by shikimate kinase: RGUI_0984.
Step 6: Shikimate 3-phosphate => 5-O-(1-Carboxyvinyl)-3-phosphoshikimate. Phosphoenolpyruvate + Shikimate 3-phosphate <=> Orthophosphate + 5-O-(1-Carboxyvinyl)-3-phosphoshikimate (R03460, EC 2.5.1.19). Catalysed by 3-phosphoshikimate 1-carboxyvinyltransferase: RGUI_0548.
Step 7: 5-O-(1-Carboxyvinyl)-3-phosphoshikimate => Chorismate. 5-O-(1-Carboxyvinyl)-3-phosphoshikimate <=> Chorismate + Orthophosphate (R01714, EC 4.2.3.5). Catalysed by chorismate synthase: RGUI_2667.

Tryptophan biosynthesis, chorismate => tryptophan (module M00023, complete in this genome):
Step 1: Chorismate => Anthranilate. Chorismate + Ammonia <=> Anthranilate + Pyruvate + H2O (R00985, EC 4.1.3.27). Catalysed by anthranilate synthase component I: RGUI_1494; anthranilate synthase component II: RGUI_0397. Alternatively: Chorismate + L-Glutamine <=> Anthranilate + Pyruvate + L-Glutamate (R00986, EC 4.1.3.27). Catalysed by anthranilate synthase component I: RGUI_1494; anthranilate synthase component II: RGUI_0397.
Step 2: Anthranilate => N-(5-Phospho-D-ribosyl)anthranilate. N-(5-Phospho-D-ribosyl)anthranilate + Diphosphate <=> Anthranilate + 5-Phospho-alpha-D-ribose 1-diphosphate (R01073, EC 2.4.2.18). Catalysed by anthranilate phosphoribosyltransferase: RGUI_0398.
Step 3: N-(5-Phospho-D-ribosyl)anthranilate <=> 1-(2-Carboxyphenylamino)-1-deoxy-D-ribulose 5-phosphate (R03509, EC 5.3.1.24). Catalysed by phosphoribosylanthranilate isomerase: RGUI_0542, RGUI_1672.
Step 4: 1-(2-Carboxyphenylamino)-1-deoxy-D-ribulose 5-phosphate => Indoleglycerol phosphate. 1-(2-Carboxyphenylamino)-1-deoxy-D-ribulose 5-phosphate <=> Indoleglycerol phosphate + CO2 + H2O (R03508, EC 4.1.1.48). Catalysed by indole-3-glycerol phosphate synthase: RGUI_0400.
Step 5: Indoleglycerol phosphate => L-Tryptophan. L-Serine + Indoleglycerol phosphate <=> L-Tryptophan + D-Glyceraldehyde 3-phosphate + H2O (R02722, EC 4.2.1.20). Catalysed by tryptophan synthase alpha chain: RGUI_1468; tryptophan synthase beta chain: RGUI_0540; tryptophan synthase beta chain: RGUI_2433.

Ornithine biosynthesis, glutamate => ornithine (module M00028, complete in this genome):
Step 1: L-Glutamate => N-Acetyl-L-glutamate. Acetyl-CoA + L-Glutamate <=> CoA + N-Acetyl-L-glutamate (R00259, EC 2.3.1.1). Catalysed by glutamate N-acetyltransferase / amino-acid N-acetyltransferase: RGUI_2522.
Step 2: N-Acetyl-L-glutamate => N-Acetyl-L-glutamate 5-phosphate. ATP + N-Acetyl-L-glutamate <=> ADP + N-Acetyl-L-glutamate 5-phosphate (R02649, EC 2.7.2.8). Catalysed by acetylglutamate kinase: RGUI_1340.
Step 3: N-Acetyl-L-glutamate 5-phosphate => N-Acetyl-L-glutamate 5-semialdehyde. N-Acetyl-L-glutamate 5-semialdehyde + Orthophosphate + NADP+ <=> N-Acetyl-L-glutamate 5-phosphate + NADPH + H+ (R03443, EC 1.2.1.38). Catalysed by N-acetyl-gamma-glutamyl-phosphate reductase: RGUI_4087.
Step 4: N-Acetyl-L-glutamate 5-semialdehyde => N-Acetylornithine. N-Acetylornithine + 2-Oxoglutarate <=> N-Acetyl-L-glutamate 5-semialdehyde + L-Glutamate (R02283, EC 2.6.1.11). Catalysed by acetylornithine/N-succinyldiaminopimelate aminotransferase: RGUI_4035.
Step 5: N-Acetylornithine => L-Ornithine. N-Acetylornithine + H2O <=> Acetate + L-Ornithine (R00669, EC 3.5.1.16). Catalysed by acetylornithine deacetylase: RGUI_3312, RGUI_3462. Alternatively: N-Acetylornithine + L-Glutamate <=> L-Ornithine + N-Acetyl-L-glutamate (R02282, EC 2.3.1.35). Catalysed by glutamate N-acetyltransferase / amino-acid N-acetyltransferase: RGUI_2522.

Glycolysis, core module involving three-carbon compounds (module M00002, complete in this genome):
Step 1: Glycerone phosphate <=> D-Glyceraldehyde 3-phosphate. D-Glyceraldehyde 3-phosphate <=> Glycerone phosphate (R01015, EC 5.3.1.1). Catalysed by triosephosphate isomerase (TIM): RGUI_3307.
Step 2: D-Glyceraldehyde 3-phosphate <=> 3-Phospho-D-glyceroyl phosphate. D-Glyceraldehyde 3-phosphate + Orthophosphate + NAD+ <=> 3-Phospho-D-glyceroyl phosphate + NADH + H+ (R01061, EC 1.2.1.12). Catalysed by glyceraldehyde 3-phosphate dehydrogenase (phosphorylating): RGUI_3497.
Step 3: 3-Phospho-D-glyceroyl phosphate <=> 3-Phospho-D-glycerate. ATP + 3-Phospho-D-glycerate <=> ADP + 3-Phospho-D-glyceroyl phosphate (R01512, EC 2.7.2.3). Catalysed by phosphoglycerate kinase: RGUI_1538, RGUI_3496.
Step 4: 3-Phospho-D-glycerate <=> 2-Phospho-D-glycerate. 2-Phospho-D-glycerate <=> 3-Phospho-D-glycerate (R01518, EC 5.4.2.11, 5.4.2.12). Catalysed by 2,3-bisphosphoglycerate-dependent phosphoglycerate mutase: RGUI_1597; 2,3-bisphosphoglycerate-independent phosphoglycerate mutase: RGUI_3114.
Step 5: 2-Phospho-D-glycerate <=> Phosphoenolpyruvate. 2-Phospho-D-glycerate <=> Phosphoenolpyruvate + H2O (R00658, EC 4.2.1.11). Catalysed by enolase 1/2/3: RGUI_1530.
Step 6: Phosphoenolpyruvate => Pyruvate. ATP + Pyruvate <=> ADP + Phosphoenolpyruvate (R00200, EC 2.7.1.40). Catalysed by pyruvate kinase: RGUI_3152.

Pentose phosphate pathway, non-oxidative phase, fructose-6P => ribose-5P (module M00007, complete in this genome):
Step 1: D-Fructose 6-phosphate + D-Glyceraldehyde 3-phosphate <=> D-Erythrose 4-phosphate + D-Xylulose 5-phosphate (R01067, EC 2.2.1.1). Catalysed by transketolase: RGUI_3498, RGUI_3957, RGUI_3958.
Step 2: D-Erythrose 4-phosphate + D-Fructose 6-phosphate <=> Sedoheptulose 7-phosphate + D-Glyceraldehyde 3-phosphate. Sedoheptulose 7-phosphate + D-Glyceraldehyde 3-phosphate <=> D-Erythrose 4-phosphate + D-Fructose 6-phosphate (R08575, EC 2.2.1.2). Catalysed by transaldolase: RGUI_1784.
Step 3: Sedoheptulose 7-phosphate + D-Glyceraldehyde 3-phosphate <=> D-Ribose 5-phosphate + D-Xylulose 5-phosphate (R01641, EC 2.2.1.1). Catalysed by transketolase: RGUI_3498, RGUI_3957, RGUI_3958.
Step 4: D-Xylulose 5-phosphate <=> D-Ribulose 5-phosphate. D-Ribulose 5-phosphate <=> D-Xylulose 5-phosphate (R01529, EC 5.1.3.1). Catalysed by ribulose-phosphate 3-epimerase: RGUI_3493.
Step 5: D-Ribulose 5-phosphate <=> D-Ribose 5-phosphate. D-Ribose 5-phosphate <=> D-Ribulose 5-phosphate (R01056, EC 5.3.1.6). Catalysed by ribose 5-phosphate isomerase A: RGUI_1211.

Serine biosynthesis, glycerate-3P => serine (module M00020, complete in this genome):
Step 1: 3-Phospho-D-glycerate <=> 3-Phosphonooxypyruvate. 3-Phospho-D-glycerate + NAD+ <=> 3-Phosphonooxypyruvate + NADH + H+ (R01513, EC 1.1.1.95). Catalysed by D-3-phosphoglycerate dehydrogenase / 2-oxoglutarate reductase: RGUI_1927, RGUI_2195.
Step 2: 3-Phosphonooxypyruvate <=> O-Phospho-L-serine. O-Phospho-L-serine + 2-Oxoglutarate <=> 3-Phosphonooxypyruvate + L-Glutamate (R04173, EC 2.6.1.52). Catalysed by phosphoserine aminotransferase: RGUI_2196.
Step 3: O-Phospho-L-serine => L-Serine. O-Phospho-L-serine + H2O <=> L-Serine + Orthophosphate (R00582, EC 3.1.3.3). Catalysed by phosphoserine phosphatase: RGUI_3025.

Phenylalanine biosynthesis, chorismate => phenylpyruvate => phenylalanine (module M00024, complete in this genome):
Step 1: Chorismate <=> Prephenate (R01715, EC 5.4.99.5). Catalysed by chorismate mutase: RGUI_2966.
Step 2: Prephenate => Phenylpyruvate. Prephenate <=> Phenylpyruvate + H2O + CO2 (R01373, EC 4.2.1.51). Catalysed by prephenate dehydratase: RGUI_1258.
Step 3: Phenylpyruvate => L-Phenylalanine. L-Phenylalanine + 2-Oxoglutarate <=> Phenylpyruvate + L-Glutamate (R00694, EC 2.6.1.1, 2.6.1.57, 2.6.1.9). Catalysed by aspartate aminotransferase: RGUI_3365; histidinol-phosphate aminotransferase: RGUI_1422, RGUI_3796; aromatic-amino-acid transaminase: RGUI_3348.

Tyrosine biosynthesis, chorismate => arogenate => tyrosine (module M00040, complete in this genome):
Step 1: Chorismate => Prephenate. Reaction R01715 (RGUI_2966), as in step 1 of module M00024.
Step 2: Prephenate => L-Arogenate. Oxaloacetate + L-Arogenate <=> L-Aspartate + Prephenate (R01731, EC 2.6.1.57). Catalysed by aromatic-amino-acid transaminase: RGUI_3348.
Step 3: L-Arogenate => L-Tyrosine. L-Arogenate + NAD+ <=> L-Tyrosine + CO2 + NADH + H+ (R00732, EC 1.3.1.43). Catalysed by cyclohexadieny/prephenate dehydrogenase: RGUI_1421.

Citrate cycle, first carbon oxidation, oxaloacetate => 2-oxoglutarate (module M00010, complete in this genome):
Step 1: Oxaloacetate + Acetyl-CoA => Citrate. Citrate + CoA <=> Acetyl-CoA + H2O + Oxaloacetate (R00351, EC 2.3.3.1). Catalysed by citrate synthase: RGUI_0406.
Step 2: Citrate => Isocitrate. Citrate <=> cis-Aconitate + H2O (R01325, EC 4.2.1.3). Catalysed by aconitate hydratase A / 2-methylisocitrate dehydratase: RGUI_0346. Then: Isocitrate <=> cis-Aconitate + H2O (R01900, EC 4.2.1.3). Catalysed by aconitate hydratase A / 2-methylisocitrate dehydratase: RGUI_0346. Alternatively: Citrate <=> Isocitrate (R01324, EC 4.2.1.3). Catalysed by aconitate hydratase A / 2-methylisocitrate dehydratase: RGUI_0346.
Step 3: Isocitrate => 2-Oxoglutarate. Isocitrate + NADP+ <=> Oxalosuccinate + NADPH + H+ (R01899, EC 1.1.1.42). Catalysed by isocitrate dehydrogenase: RGUI_3540. Then: Oxalosuccinate <=> 2-Oxoglutarate + CO2 (R00268, EC 1.1.1.42). Catalysed by isocitrate dehydrogenase: RGUI_3540. Alternatively: Isocitrate + NADP+ <=> 2-Oxoglutarate + CO2 + NADPH + H+ (R00267, EC 1.1.1.42). Catalysed by isocitrate dehydrogenase: RGUI_3540.

Proline biosynthesis, glutamate => proline (module M00015, complete in this genome):
Step 1: L-Glutamate => L-Glutamyl 5-phosphate. ATP + L-Glutamate <=> ADP + L-Glutamyl 5-phosphate (R00239, EC 2.7.2.11). Catalysed by glutamate 5-kinase: RGUI_1012.
Step 2: L-Glutamyl 5-phosphate => L-Glutamate 5-semialdehyde. L-Glutamate 5-semialdehyde + Orthophosphate + NADP+ <=> L-Glutamyl 5-phosphate + NADPH + H+ (R03313, EC 1.2.1.41). Catalysed by glutamate-5-semialdehyde dehydrogenase: RGUI_1011.
Step 3: L-Glutamate 5-semialdehyde => (S)-1-Pyrroline-5-carboxylate. L-Glutamate 5-semialdehyde <=> (S)-1-Pyrroline-5-carboxylate + H2O (R03314). Non-enzymatic.
Step 4: (S)-1-Pyrroline-5-carboxylate => L-Proline. L-Proline + NADP+ <=> (S)-1-Pyrroline-5-carboxylate + NADPH + H+ (R01251, EC 1.5.1.2). Catalysed by pyrroline-5-carboxylate reductase: RGUI_4033.

Arginine biosynthesis, ornithine => arginine (module M00844, complete in this genome):
Step 1: Carbamoyl phosphate + L-Ornithine => L-Citrulline. Carbamoyl phosphate + L-Ornithine <=> Orthophosphate + L-Citrulline (R01398, EC 2.1.3.3). Catalysed by ornithine carbamoyltransferase: RGUI_4036.
Step 2: L-Citrulline + L-Aspartate => N-(L-Arginino)succinate. ATP + L-Citrulline + L-Aspartate <=> AMP + Diphosphate + N-(L-Arginino)succinate (R01954, EC 6.3.4.5). Catalysed by argininosuccinate synthase: RGUI_2491.
Step 3: N-(L-Arginino)succinate => L-Arginine + Fumarate. N-(L-Arginino)succinate <=> Fumarate + L-Arginine (R01086, EC 4.3.2.1). Catalysed by argininosuccinate lyase: RGUI_2097.

Cysteine biosynthesis, serine => cysteine (module M00021, complete in this genome):
Step 1: L-Serine => O-Acetyl-L-serine. L-Serine + Acetyl-CoA <=> O-Acetyl-L-serine + CoA (R00586, EC 2.3.1.30). Catalysed by serine O-acetyltransferase: RGUI_1059, RGUI_1100.
Step 2: O-Acetyl-L-serine + Hydrogen sulfide => L-Cysteine. O-Acetyl-L-serine + Hydrogen sulfide <=> L-Cysteine + Acetate (R00897, EC 2.5.1.47). Catalysed by cysteine synthase: RGUI_1021, RGUI_3143.

Histidine biosynthesis, PRPP => histidine (module M00026, partly present):
Step 1: 5-Phospho-alpha-D-ribose 1-diphosphate => 1-(5-Phospho-D-ribosyl)-ATP. 1-(5-Phospho-D-ribosyl)-ATP + Diphosphate <=> ATP + 5-Phospho-alpha-D-ribose 1-diphosphate (R01071, EC 2.4.2.17). Catalysed by ATP phosphoribosyltransferase: RGUI_1603; ATP phosphoribosyltransferase regulatory subunit: RGUI_1604.
Step 2: 1-(5-Phospho-D-ribosyl)-ATP => Phosphoribosyl-AMP. 1-(5-Phospho-D-ribosyl)-ATP + H2O <=> Phosphoribosyl-AMP + Diphosphate (R04035, EC 3.6.1.31). Catalysed by phosphoribosyl-ATP pyrophosphohydrolase: RGUI_3764.
Step 3: Phosphoribosyl-AMP => 5-(5-Phospho-D-ribosylaminoformimino)-1-(5-phosphoribosyl)-imidazole-4-carboxamide. Phosphoribosyl-AMP + H2O <=> 5-(5-Phospho-D-ribosylaminoformimino)-1-(5-phosphoribosyl)-imidazole-4-carboxamide (R04037, EC 3.5.4.19). Catalysed by phosphoribosyl-AMP cyclohydrolase: RGUI_0169.
Step 4: 5-(5-Phospho-D-ribosylaminoformimino)-1-(5-phosphoribosyl)-imidazole-4-carboxamide <=> N-(5'-Phospho-D-1'-ribulosylformimino)-5-amino-1-(5''-phospho-D-ribosyl)-4-imidazolecarboxamide (R04640, EC 5.3.1.16). Catalysed by phosphoribosylformimino-5-aminoimidazole carboxamide ribotide isomerase: RGUI_3766.
Step 5: N-(5'-Phospho-D-1'-ribulosylformimino)-5-amino-1-(5''-phospho-D-ribosyl)-4-imidazolecarboxamide => D-erythro-1-(Imidazol-4-yl)glycerol 3-phosphate. N-(5'-Phospho-D-1'-ribulosylformimino)-5-amino-1-(5''-phospho-D-ribosyl)-4-imidazolecarboxamide + L-Glutamine <=> D-erythro-1-(Imidazol-4-yl)glycerol 3-phosphate + 1-(5'-Phosphoribosyl)-5-amino-4-imidazolecarboxamide + L-Glutamate (R04558, EC 4.3.2.10). Catalysed by imidazole glycerol-phosphate synthase subunit HisF: RGUI_3765; imidazole glycerol-phosphate synthase subunit HisH: RGUI_3751.
Step 6: D-erythro-1-(Imidazol-4-yl)glycerol 3-phosphate => 3-(Imidazol-4-yl)-2-oxopropyl phosphate. D-erythro-1-(Imidazol-4-yl)glycerol 3-phosphate <=> 3-(Imidazol-4-yl)-2-oxopropyl phosphate + H2O (R03457, EC 4.2.1.19). Catalysed by imidazoleglycerol-phosphate dehydratase: RGUI_3752.
Step 7: 3-(Imidazol-4-yl)-2-oxopropyl phosphate => L-Histidinol phosphate. L-Histidinol phosphate + 2-Oxoglutarate <=> 3-(Imidazol-4-yl)-2-oxopropyl phosphate + L-Glutamate (R03243, EC 2.6.1.9). Catalysed by histidinol-phosphate aminotransferase: RGUI_1422, RGUI_3796.
Step 8: L-Histidinol phosphate => L-Histidinol. Reaction R03013. No gene is listed for this step.
Step 9: L-Histidinol => L-Histidinal. L-Histidinol + NAD+ <=> L-Histidinal + NADH + H+ (R03012, EC 1.1.1.23). Catalysed by histidinol dehydrogenase: RGUI_1126, RGUI_1151.
Step 10: L-Histidinal => L-Histidine. L-Histidinal + H2O + NAD+ <=> L-Histidine + NADH + H+ (R01163, EC 1.1.1.23). Catalysed by histidinol dehydrogenase: RGUI_1126, RGUI_1151.

Methionine biosynthesis, aspartate => homoserine => methionine (module M00017, partly present):
Step 1: L-Aspartate => 4-Phospho-L-aspartate. Reaction R00480 (RGUI_2923, RGUI_3637), as in step 1 of module M00016.
Step 2: 4-Phospho-L-aspartate => L-Aspartate 4-semialdehyde. Reaction R02291 (RGUI_3326), as in step 2 of module M00016.
Step 3: L-Aspartate 4-semialdehyde => L-Homoserine. L-Homoserine + NAD+ <=> L-Aspartate 4-semialdehyde + NADH + H+ (R01773, EC 1.1.1.3). Catalysed by homoserine dehydrogenase: RGUI_3381. Alternatively: L-Homoserine + NADP+ <=> L-Aspartate 4-semialdehyde + NADPH + H+ (R01775, EC 1.1.1.3). Catalysed by homoserine dehydrogenase: RGUI_3381.
Step 4: L-Homoserine => O-Succinyl-L-homoserine. Succinyl-CoA + L-Homoserine <=> CoA + O-Succinyl-L-homoserine (R01777, EC 2.3.1.46). Catalysed by homoserine O-succinyltransferase/O-acetyltransferase: RGUI_0126.
Step 5: O-Succinyl-L-homoserine => L-Cystathionine. Reaction R03260. No gene is listed for this step.
Step 6: From the product of step 3: L-Homoserine => O-Phospho-L-homoserine. Reaction R01771. No gene is listed for this step.
Step 7: O-Phospho-L-homoserine => L-Cystathionine. Reaction R13363. No gene is listed for this step.
Step 8: L-Cystathionine => L-Homocysteine. L-Cystathionine + H2O <=> L-Homocysteine + Ammonia + Pyruvate (R01286, EC 4.4.1.13). Catalysed by cysteine-S-conjugate beta-lyase: RGUI_1246.
Step 9: L-Homocysteine => L-Methionine. 5-Methyltetrahydrofolate + L-Homocysteine <=> Tetrahydrofolate + L-Methionine (R00946, EC 2.1.1.13). Catalysed by 5-methyltetrahydrofolate--homocysteine methyltransferase: RGUI_1446, RGUI_3471, RGUI_3654.

Tyrosine biosynthesis, chorismate => HPP => tyrosine (module M00025, partly present):
Step 1: Chorismate => Prephenate. Reaction R01715 (RGUI_2966), as in step 1 of module M00024.
Step 2: Prephenate => 3-(4-Hydroxyphenyl)pyruvate. Prephenate + NAD+ <=> 3-(4-Hydroxyphenyl)pyruvate + CO2 + NADH + H+ (R01728, EC 1.3.1.12). Catalysed by cyclohexadieny/prephenate dehydrogenase: RGUI_1421.
Step 3: 3-(4-Hydroxyphenyl)pyruvate => L-Tyrosine. L-Tyrosine + 2-Oxoglutarate <=> 3-(4-Hydroxyphenyl)pyruvate + L-Glutamate (R00734, EC 2.6.1.1, 2.6.1.57, 2.6.1.9). Catalysed by aspartate aminotransferase: RGUI_3365; histidinol-phosphate aminotransferase: RGUI_1422, RGUI_3796; aromatic-amino-acid transaminase: RGUI_3348.

Isoleucine biosynthesis, pyruvate => 2-oxobutanoate (module M00535, partly present):
Step 1: Pyruvate => (R)-2-Methylmalate. Reaction R07399. No gene is listed for this step.
Step 2: (R)-2-Methylmalate => 2-Methylmaleate. (R)-2-Methylmalate <=> 2-Methylmaleate + H2O (R03896, EC 4.2.1.35). Catalysed by 3-isopropylmalate/(R)-2-methylmalate dehydratase large subunit: RGUI_3109; 3-isopropylmalate/(R)-2-methylmalate dehydratase small subunit: RGUI_3107.
Step 3: 2-Methylmaleate => D-erythro-3-Methylmalate. 2-Methylmaleate + H2O <=> D-erythro-3-Methylmalate (R03898, EC 4.2.1.35). Catalysed by 3-isopropylmalate/(R)-2-methylmalate dehydratase large subunit: RGUI_3109; 3-isopropylmalate/(R)-2-methylmalate dehydratase small subunit: RGUI_3107.
Step 4: D-erythro-3-Methylmalate => 2-Oxobutanoate. 2-Oxobutanoate + CO2 + NADH + H+ <=> D-erythro-3-Methylmalate + NAD+ (R00994, EC 1.1.1.85). Catalysed by 3-isopropylmalate dehydrogenase: RGUI_3104.

Formaldehyde assimilation, ribulose monophosphate pathway (module M00345, partly present):
Step 1: D-Ribulose 5-phosphate + Formaldehyde <=> D-arabino-Hex-3-ulose 6-phosphate. Reaction R05338. No gene is listed for this step.
Step 2: D-arabino-Hex-3-ulose 6-phosphate <=> D-Fructose 6-phosphate. Reaction R05339. No gene is listed for this step.
Step 3: D-Fructose 6-phosphate <=> D-Fructose 1,6-bisphosphate. ATP + D-Fructose 6-phosphate <=> ADP + D-Fructose 1,6-bisphosphate (R00756, EC 2.7.1.11). Catalysed by 6-phosphofructokinase 2: RGUI_0563.
Step 4: D-Fructose 1,6-bisphosphate <=> D-Glyceraldehyde 3-phosphate. D-Fructose 1,6-bisphosphate <=> Glycerone phosphate + D-Glyceraldehyde 3-phosphate (R01068, EC 4.1.2.13). Catalysed by fructose-bisphosphate aldolase, class II: RGUI_3495.

Further reactions:
* N-Acetyl-L-citrulline => L-Citrulline. N-Acetyl-L-citrulline + H2O <=> Acetate + L-Citrulline (R09107, EC 3.5.1.16). Catalysed by acetylornithine deacetylase: RGUI_3312, RGUI_3462.
* L-Threonine => 2-Oxobutanoate. L-Threonine <=> 2-Oxobutanoate + Ammonia (R00996, EC 4.3.1.19). Catalysed by threonine dehydratase: RGUI_0717, RGUI_0932, RGUI_2492.
* L-Methionine => S-Adenosyl-L-methionine. Orthophosphate + Diphosphate + S-Adenosyl-L-methionine <=> ATP + L-Methionine + H2O (R00177, EC 2.5.1.6). Catalysed by S-adenosylmethionine synthetase: RGUI_0550.
* O-Phospho-L-homoserine => L-Threonine. O-Phospho-L-homoserine + H2O <=> L-Threonine + Orthophosphate (R01466, EC 4.2.3.1). Catalysed by threonine synthase: RGUI_3262.
* L-Arogenate => L-Phenylalanine. L-Arogenate <=> L-Phenylalanine + H2O + CO2 (R00691, EC 4.2.1.51). Catalysed by prephenate dehydratase: RGUI_1258.
* D-Ribose 5-phosphate => 5-Phospho-alpha-D-ribose 1-diphosphate. ATP + D-Ribose 5-phosphate <=> AMP + 5-Phospho-alpha-D-ribose 1-diphosphate (R01049, EC 2.7.6.1). Catalysed by ribose-phosphate pyrophosphokinase: RGUI_1407.
* L-Aspartate 4-semialdehyde => L-2,4-Diaminobutanoate. L-Glutamate + L-Aspartate 4-semialdehyde <=> 2-Oxoglutarate + L-2,4-Diaminobutanoate (R06977, EC 2.6.1.76). Catalysed by diaminobutyrate-2-oxoglutarate transaminase: RGUI_3639.
* Pyruvate => Oxaloacetate. ATP + Pyruvate + HCO3- <=> ADP + Orthophosphate + Oxaloacetate (R00344, EC 6.4.1.1). Catalysed by pyruvate carboxylase: RGUI_3758.
* 3-Methyl-2-oxobutanoic acid => alpha-Isopropylmalate. alpha-Isopropylmalate + CoA <=> Acetyl-CoA + 3-Methyl-2-oxobutanoic acid + H2O (R01213, EC 2.3.3.13). Catalysed by 2-isopropylmalate synthase: RGUI_0732, RGUI_2945.
* alpha-Isopropylmalate => (2R,3S)-3-Isopropylmalate. (2R,3S)-3-Isopropylmalate <=> alpha-Isopropylmalate (R10170, EC 4.2.1.33). Catalysed by 3-isopropylmalate/(R)-2-methylmalate dehydratase large subunit: RGUI_3109; 3-isopropylmalate/(R)-2-methylmalate dehydratase small subunit: RGUI_3107.
* (2R,3S)-3-Isopropylmalate => 4-Methyl-2-oxopentanoate. (2R,3S)-3-Isopropylmalate + NAD+ <=> 4-Methyl-2-oxopentanoate + CO2 + NADH + H+ (R10052, EC 1.1.1.85). Catalysed by 3-isopropylmalate dehydrogenase: RGUI_3104.
* L-Aspartate <=> Oxaloacetate. L-Aspartate + 2-Oxoglutarate <=> Oxaloacetate + L-Glutamate (R00355, EC 2.6.1.1). Catalysed by aspartate aminotransferase: RGUI_3365.
* L-Glutamate => L-Glutamine. ATP + L-Glutamate + Ammonia <=> ADP + Orthophosphate + L-Glutamine (R00253, EC 6.3.1.2). Catalysed by glutamine synthetase: RGUI_0337, RGUI_1233, RGUI_1693, RGUI_3209, RGUI_3806.
* L-Glutamine => L-Glutamate. 2 L-Glutamate + NADP+ <=> L-Glutamine + 2-Oxoglutarate + NADPH + H+ (R00114, EC 1.4.1.13). Catalysed by glutamate synthase (NADPH) large chain: RGUI_2292; glutamate synthase (NADPH) small chain: RGUI_2294.
* L-Threonine <=> Glycine. L-Threonine <=> Glycine + Acetaldehyde (R00751, EC 4.1.2.48). Catalysed by threonine aldolase: RGUI_1406.
* Glycine <=> L-Serine. 5,10-Methylenetetrahydrofolate + Glycine + H2O <=> Tetrahydrofolate + L-Serine (R00945, EC 2.1.2.1). Catalysed by glycine hydroxymethyltransferase: RGUI_0462, RGUI_3737.
* L-Serine => Pyruvate. L-Serine <=> Pyruvate + Ammonia (R00220, EC 4.3.1.17, 4.3.1.19). Catalysed by L-serine dehydratase: RGUI_0461; threonine dehydratase: RGUI_0717, RGUI_0932, RGUI_2492.
* (S)-1-Pyrroline-5-carboxylate => L-Proline. L-Proline + NAD+ <=> (S)-1-Pyrroline-5-carboxylate + NADH + H+ (R01248, EC 1.5.1.2). Catalysed by pyrroline-5-carboxylate reductase: RGUI_4033.
* O-Phospho-L-serine => L-Cysteine. O-Phospho-L-serine + Hydrogen sulfide <=> L-Cysteine + Orthophosphate (R07274, EC 2.5.1.47). Catalysed by cysteine synthase: RGUI_1021, RGUI_3143.
* L-Histidinol => L-Histidine. L-Histidinol + 2 NAD+ + H2O <=> L-Histidine + 2 NADH + 2 H+ (R01158, EC 1.1.1.23). Catalysed by histidinol dehydrogenase: RGUI_1126, RGUI_1151.
* L-Leucine <=> 4-Methyl-2-oxopentanoate. L-Leucine + 2-Oxoglutarate <=> 4-Methyl-2-oxopentanoate + L-Glutamate (R01090, EC 2.6.1.42). Catalysed by branched-chain amino acid aminotransferase: RGUI_0591, RGUI_2684.

Modules complete in this genome:
* Valine/isoleucine biosynthesis, pyruvate => valine / 2-oxobutanoate => isoleucine (M00019)
* Serine biosynthesis, glycerate-3P => serine (M00020)
* Cysteine biosynthesis, serine => cysteine (M00021)
* Shikimate pathway, phosphoenolpyruvate + erythrose-4P => chorismate (M00022)
* Tryptophan biosynthesis, chorismate => tryptophan (M00023)
* Phenylalanine biosynthesis, chorismate => phenylpyruvate => phenylalanine (M00024)
* Ornithine biosynthesis, glutamate => ornithine (M00028)
* Ectoine biosynthesis, aspartate => ectoine (M00033)
* Tyrosine biosynthesis, chorismate => arogenate => tyrosine (M00040)
* Citrate cycle, first carbon oxidation, oxaloacetate => 2-oxoglutarate (M00010)
* Glycolysis, core module involving three-carbon compounds (M00002)
* PRPP biosynthesis, ribose-5P => PRPP (M00005)
* Pentose phosphate pathway, non-oxidative phase, fructose-6P => ribose-5P (M00007)
* Proline biosynthesis, glutamate => proline (M00015)
* Lysine biosynthesis, succinyl-DAP pathway, aspartate => lysine (M00016)
* Isoleucine biosynthesis, threonine => 2-oxobutanoate => isoleucine (M00570)
* Leucine biosynthesis, 2-oxoisovalerate => 2-oxoisocaproate (M00432)
* Arginine biosynthesis, ornithine => arginine (M00844)
